One subsystem of 1017.4 (emmamglass/ProbioticsAndWomensHealth), a genome-scale metabolic model of Capnocytophaga gingivalis: 11 reactions and 9 genes.
The model file names no subsystems; reactions are grouped by the subsystem or pathway that their identifiers have in BiGG, VMH, KEGG or MetaCyc, so a group may be only a fragment of its pathway.
Gene identifiers with a prefix, such as cgh:CGC50_00755, appear to be sequence matches in KEGG and can belong to other species.

reaction | equation | compartment | EC | gene rule | PMID
3-CH3-2-OXOBUTANOATE-OH-CH3-XFER-RXN | H2O + 3-Methyl-2-oxobutanoate + 5-10-Methylenetetrahydrofolate <=> 2-Dehydropantoate + Tetrahydrofolate | cytosol | 2.1.2.11 | cgh:CGC50_00755 | -
(R)-Pantoate:NADP+ 2-oxidoreductase | NADP + Pantoate <=> NADPH + H+ + 2-Dehydropantoate | cytosol | 1.1.1.169 | llu:AKJ09_00304 | -
ATP:pantothenate 4'-phosphotransferase | Pantetheine + ATP <=> Phosphopantetheine + ADP + H+ | cytosol | 2.7.1.33, 2.7.1.34 | cgh:CGC50_01415 | -
[Acyl-carrier-protein] 4'-pantetheine-phosphohydrolase | H2O + ACP <=> apo-ACP + 2 H+ + Phosphopantetheine | cytosol | 3.1.4.14 | cgh:CGC50_03825 | -
Pantetheine-Phosphate Adenylyltransferase | ATP + Phosphopantetheine => PPi + Dephospho-CoA | cytosol | 2.7.7.3 | cgh:CGC50_09995 | -
Dephospho-Coa Kinase | Dephospho-CoA + ATP => ADP + CoA + H+ | cytosol | 2.7.1.24 | cgh:CGC50_01710 or pdt:Prede_1602 | -
CoA:apo-[acyl-carrier-protein] pantetheinephosphotransferase | CoA + apo-ACP <=> Adenosine 3-5-bisphosphate + ACP | cytosol | 2.7.8.-, 2.7.8.7 | cgh:CGC50_10065 | -
ATP:pantothenate 4'-phosphotransferase | ATP + PAN <=> ADP + H+ + 4-phosphopantothenate | cytosol | 2.7.1.33 | cgh:CGC50_01415 | -
(R)-4'-Phosphopantothenate:L-Cysteine Ligase | 4-phosphopantothenate + CTP + L-Cysteine => PPi + CMP + 2 H+ + (R)-4'-Phosphopantothenoyl-L-cysteine | cytosol | 6.3.2.5 | cgh:CGC50_06020 | -
N-[(R)-4'-Phosphopantothenoyl]-L-cysteine carboxy-lyase | (R)-4'-Phosphopantothenoyl-L-cysteine + H+ => Phosphopantetheine + CO2 | cytosol | 4.1.1.36 | cgh:CGC50_06020 | -
ATP:pantothenate 4'-phosphotransferase | N-Pantothenoylcysteine + ATP <=> ADP + H+ + (R)-4'-Phosphopantothenoyl-L-cysteine | cytosol | 2.7.1.33 | cgh:CGC50_01415 | -

Subsystem: Pantothenate and CoA biosynthesis